Alternate Carbon Metabolism in an organism or community that the file does not name
Subsystem of SRR9219909.asm1 (Gibbons-Lab/2021_microbiome_course_data), a genome-scale metabolic model of an organism or community that the file does not name. It holds 98 reactions and 73 genes.
The model file names no subsystems; reactions are grouped by the subsystem or pathway that their identifiers have in BiGG, VMH, KEGG or MetaCyc, so a group may be only a fragment of its pathway.

1. S-Propane-1,2-diol facilitated transport (12PPDt)
   (S)-Propane-1,2-diol [extracellular space] <-> (S)-Propane-1,2-diol [cytosol]
   Genes: k141_78_36

2. Lacaldehyde reductase (S-propane-1,2-diol forming) (LCARS), EC 1.1.1.77
   H+ + L-Lactaldehyde + Nicotinamide adenine dinucleotide - reduced <-> (S)-Propane-1,2-diol + Nicotinamide adenine dinucleotide  (cytosol)
   Genes: k141_134_35 or k141_247_381 or k141_247_50 or k141_247_58

3. 2-dehydro-3-deoxy-D-arabinonate Aldolase (2DDARAA)
   2-dehydro-3-deoxy-D-arabinonate <-> Glycolaldehyde + Pyruvate  (cytosol)
   Genes: k141_121_21

4. Alpha-amylase (periplasm) (AAMYLpp)
   1,4-alpha-D-glucan -> Maltohexaose  (periplasm)
   Genes: k141_175_8

5. Arbutin 6-phosphate glucohydrolase (AB6PGH), EC 3.2.1.86
   Arbutin 6-phosphate + H2O -> D-Glucose 6-phosphate + Hydroquinone  (cytosol)
   Genes: k141_36_6

6. Phosphoglucomutase (PGMT), EC 5.4.2.2, 5.4.2.5, 5.4.2.8
   D-Glucose 1-phosphate <-> D-Glucose 6-phosphate  (cytosol)
   Genes: k141_121_3 or k141_134_79 or k141_177_2

7. N-acetylmuramate 6-phosphate hydrolase (ACM6PH), EC 4.2.1.126
   N-acetylmuramate 6-phosphate + H2O -> N-Acetyl-D-glucosamine 6-phosphate + D-Lactate  (cytosol)

8. N-acetylglucosamine-6-phosphate deacetylase (AGDC), EC 3.5.1.25
   N-Acetyl-D-glucosamine 6-phosphate + H2O -> Acetate + D-Glucosamine 6-phosphate  (cytosol)
   Genes: k141_43_27

9. Glucosamine-6-phosphate deaminase (G6PDA), EC 3.5.99.6
   D-Glucosamine 6-phosphate + H2O -> D-Fructose 6-phosphate + Ammonium  (cytosol)
   Genes: k141_43_28

10. D-fructose 6-phosphate phosphatase (F6PP)
   D-Fructose 6-phosphate + H2O -> D-Fructose + Phosphate  (cytosol)
   Genes: k141_139_21 or k141_247_497

11. Hexokinase (D-fructose:ATP) (HEX7), EC 2.7.1.1, 2.7.1.4
   ATP + D-Fructose -> ADP + D-Fructose 6-phosphate + H+  (cytosol)
   Genes: k141_43_30 or k141_43_34 or k141_78_30

12. Mannose-6-phosphate isomerase (MAN6PI), EC 5.3.1.8
   D-Mannose 6-phosphate <-> D-Fructose 6-phosphate  (cytosol)
   Genes: k141_247_281 or k141_247_323

13. Sorbitol-6-phosphate dehydrogenase (SBTPD), EC 1.1.1.140
   Nicotinamide adenine dinucleotide + D-Sorbitol 6-phosphate <-> D-Fructose 6-phosphate + H+ + Nicotinamide adenine dinucleotide - reduced  (cytosol)

14. Xylose isomerase (XYLI2), EC 5.3.1.5
   D-Glucose <-> D-Fructose  (cytosol)
   Genes: k141_255_2

15. N-acetylmannosamine 6-phosphate epimerase (AMANAPEr), EC 5.1.3.9
   N-Acetyl-D-mannosamine 6-phosphate <-> N-Acetyl-D-glucosamine 6-phosphate  (cytosol)

16. Adenosine hydrolase (ADNUC), EC 3.2.2.1, 3.2.2.7, 3.2.2.8
   Adenosine + H2O -> Adenine + D-Ribose  (cytosol)
   Genes: k141_247_59

17. Ribokinase (RBK), EC 2.7.1.15
   ATP + D-Ribose -> ADP + H+ + Alpha-D-Ribose 5-phosphate  (cytosol)
   Genes: k141_78_30

18. Phosphopentomutase (PPM), EC 5.4.2.2, 5.4.2.7
   Alpha-D-Ribose 1-phosphate <-> Alpha-D-Ribose 5-phosphate  (cytosol)
   Genes: k141_121_3 or k141_134_79

19. Ribose 5-phosphate phosphatase (R5PP)
   H2O + Alpha-D-Ribose 5-phosphate -> Phosphate + D-Ribose  (cytosol)
   Genes: k141_139_21 or k141_247_497

20. Alcohol dehydrogenase (methanol) (ALCD1), EC 1.1.1.244
   Methanol + Nicotinamide adenine dinucleotide <-> Formaldehyde + H+ + Nicotinamide adenine dinucleotide - reduced  (cytosol)
   Genes: k141_134_35 or k141_247_381 or k141_247_50

21. Alcohol dehydrogenase (glycerol) (ALCD19), EC 1.1.1.21, 1.1.1.72
   D-Glyceraldehyde + H+ + Nicotinamide adenine dinucleotide - reduced <-> Glycerol + Nicotinamide adenine dinucleotide  (cytosol)
   Genes: k141_134_123 or k141_134_35 or k141_247_381 or k141_247_58

22. Alcohol dehydrogenase (butanol) (ALCD4), EC 1.1.1.-
   Butanol + Nicotinamide adenine dinucleotide <-> Butanal + H+ + Nicotinamide adenine dinucleotide - reduced  (cytosol)
   Genes: k141_134_123 or k141_134_35

23. Aldehyde dehydrogenase (butanal, NAD) (ALDD4)
   Butanal + H2O + Nicotinamide adenine dinucleotide -> Butyrate (n-C4:0) + 2 H+ + Nicotinamide adenine dinucleotide - reduced  (cytosol)

24. Aldehyde dehydrogenase (phenylacetaldehyde, NAD) (ALDD19xr), EC 1.2.1.39, 1.2.1.5
   H2O + Nicotinamide adenine dinucleotide + Phenylacetaldehyde <-> 2 H+ + Nicotinamide adenine dinucleotide - reduced + Phenylacetic acid  (cytosol)

25. N-acetyl-D-mannosamine kinase (AMANK), EC 2.7.1.60
   N-Acetyl-D-mannosamine + ATP -> N-Acetyl-D-mannosamine 6-phosphate + ADP + H+  (cytosol)
   Genes: k141_134_6 or k141_255_12 or k141_43_34

26. L-arabinose isomerase (ARAI), EC 5.3.1.4, 5.3.1.5
   L-Arabinose <-> L-Ribulose  (cytosol)
   Genes: k141_78_97

27. L-ribulokinase (L-ribulose) (RBK_L1), EC 2.7.1.16
   ATP + L-Ribulose -> ADP + H+ + L-Ribulose 5-phosphate  (cytosol)
   Genes: k141_78_95

28. L-ribulose-phosphate 4-epimerase (RBP4E), EC 5.1.3.4
   L-Ribulose 5-phosphate <-> D-Xylulose 5-phosphate  (cytosol)
   Genes: k141_247_457 or k141_78_96

29. L-ascorbate 6-phosphate lactonase (ASCBPL), EC 3.1.1.-
   L-ascorbate-6-phosphate + H2O -> 3-keto-L-gulonate-6-phosphate + H+  (cytosol)

30. 3-keto-L-gulonate 6-phosphate decarboxylase (KG6PDC), EC 4.1.1.85
   3-keto-L-gulonate-6-phosphate + H+ -> CO2 + L-Xylulose 5-phosphate  (cytosol)

31. L-xylulose 5-phosphate 3-epimerase (X5PL3E), EC 5.-.-.-, 5.1.3.22
   L-Xylulose 5-phosphate -> L-Ribulose 5-phosphate  (cytosol)

32. 6-phospho-beta-glucosidase (BGLA1)
   6-Phospho-beta-D-glucosyl-(1,4)-D-glucose + H2O -> D-Glucose 6-phosphate + D-Glucose  (cytosol)
   Genes: k141_36_6

33. 3,5-cyclic-nucleotide phosphodiesterase (CDGUNPD)
   Cyclic diguanosine monophosphate + H2O -> 5-Phosphoguanylyl(3->5)guanosine + H+  (cytosol)
   Genes: k141_134_36 or k141_247_113 or k141_248_44

34. Cytidine hydrolase (CYTDH), EC 3.2.2.3, 3.2.2.8
   Cytidine + H2O -> Cytosine + D-Ribose  (cytosol)
   Genes: k141_247_59

35. Diacetylchitobiose-6-phosphate hydrolase (DC6PH)
   Diacetylchitobiose-6-phosphate + H2O -> N-Acetyl-D-glucosamine 6-phosphate + N-Acetyl-D-glucosamine  (cytosol)

36. 2-dehydro-3-deoxygluconokinase (DDGLK), EC 2.7.1.178, 2.7.1.45
   2-Dehydro-3-deoxy-D-gluconate + ATP -> 2-Dehydro-3-deoxy-D-gluconate 6-phosphate + ADP + H+  (cytosol)
   Genes: k141_139_122

37. Dihydroxyacetone phosphotransferase (DHAPT), EC 2.7.1.121
   Dihydroxyacetone + Phosphoenolpyruvate -> Dihydroxyacetone phosphate + Pyruvate  (cytosol)
   Genes: k141_134_281

38. L-fuculose 1-phosphate aldolase (FCLPA), EC 4.1.2.17
   L-Fuculose 1-phosphate <-> Dihydroxyacetone phosphate + L-Lactaldehyde  (cytosol)
   Genes: k141_78_96

39. Glycerol-3-phosphate dehydrogenase (NADP) (G3PD2), EC 1.1.1.94
   Glycerol 3-phosphate + Nicotinamide adenine dinucleotide phosphate <-> Dihydroxyacetone phosphate + H+ + Nicotinamide adenine dinucleotide phosphate - reduced  (cytosol)
   Genes: k141_134_263

40. Lacaldehyde reductase (S-propane-1,2-diol forming) (LCARSyi)
   H+ + L-Lactaldehyde + Nicotinamide adenine dinucleotide phosphate - reduced -> (S)-Propane-1,2-diol + Nicotinamide adenine dinucleotide phosphate  (cytosol)
   Genes: k141_247_381

41. 2,5-diketo-D-gluconate reductase (DKGLCNR1)
   2,5-diketo-D-gluconate + H+ + Nicotinamide adenine dinucleotide phosphate - reduced -> 2-Dehydro-L-gulonate + Nicotinamide adenine dinucleotide phosphate  (cytosol)
   Genes: k141_134_223 or k141_248_46

42. 2-Dehydro-L-gulonate reductase to gluconate (NADH) (2DGULRGx)
   2-Dehydro-L-gulonate + H+ + Nicotinamide adenine dinucleotide - reduced -> D-Gluconate + Nicotinamide adenine dinucleotide  (cytosol)

43. 5-keto-D-gluconate 5-reductase (5DKGR)
   D-Gluconate + Nicotinamide adenine dinucleotide <-> 5-Dehydro-D-gluconate + H+ + Nicotinamide adenine dinucleotide - reduced  (cytosol)

44. L-idonate 5-dehydrogenase (IDOND), EC 1.1.1.264, 1.1.1.366
   5-Dehydro-D-gluconate + H+ + Nicotinamide adenine dinucleotide - reduced <-> L-Idonate + Nicotinamide adenine dinucleotide  (cytosol)

45. Gluconokinase (GNK), EC 2.7.1.12
   ATP + D-Gluconate -> 6-Phospho-D-gluconate + ADP + H+  (cytosol)
   Genes: k141_134_248 or k141_78_95

46. Phosphogluconate phosphatase (GNP)
   6-Phospho-D-gluconate + H2O -> D-Gluconate + Phosphate  (cytosol)
   Genes: k141_177_2

47. Deoxyribokinase (DRBK), EC 2.7.1.15
   ATP + Deoxyribose -> 2-Deoxy-D-ribose 5-phosphate + ADP + H+  (cytosol)
   Genes: k141_78_30

48. Deoxyribose-phosphate aldolase (DRPA), EC 4.1.2.4
   2-Deoxy-D-ribose 5-phosphate -> Acetaldehyde + Glyceraldehyde 3-phosphate  (cytosol)

49. D-fructose 1-phosphate phosphatase (F1PP)
   D-Fructose 1-phosphate + H2O -> D-Fructose + Phosphate  (cytosol)
   Genes: k141_139_21 or k141_247_497

50. Beta-fructofuranosidase (FFSD), EC 3.2.1.26
   H2O + Sucrose 6-phosphate -> D-Fructose + D-Glucose 6-phosphate  (cytosol)
   Genes: k141_139_188

51. Glycerol 2-phosphate phosphatase (periplasmic) (G2PPpp), EC 3.1.3.19
   Glycerol 2-phosphate + H2O -> Glycerol + Phosphate  (periplasm)
   Genes: k141_177_9

52. A-galactosidase (melibiose) (GALS3), EC 3.2.1.22
   H2O + Melibiose -> D-Galactose + D-Glucose  (cytosol)
   Genes: k141_151_10 or k141_177_24 or k141_248_33

53. Galactokinase (GALKr), EC 2.7.1.6
   ATP + D-Galactose <-> ADP + Alpha-D-Galactose 1-phosphate + H+  (cytosol)
   Genes: k141_45_57

54. UDPglucose--hexose-1-phosphate uridylyltransferase (UGLT), EC 2.7.7.12
   Alpha-D-Galactose 1-phosphate + UDPglucose <-> D-Glucose 1-phosphate + UDPgalactose  (cytosol)
   Genes: k141_45_56

55. Maltodextrin phosphorylase (maltopentaose) (MLTP1), EC 2.4.1.1
   Maltopentaose + Phosphate <-> D-Glucose 1-phosphate + Maltotetraose  (cytosol)
   Genes: k141_175_47

56. Maltodextrin phosphorylase (maltohexaose) (MLTP2), EC 2.4.1.1
   Maltohexaose + Phosphate <-> D-Glucose 1-phosphate + Maltopentaose  (cytosol)
   Genes: k141_175_47

57. Maltodextrin phosphorylase (maltoheptaose) (MLTP3), EC 2.4.1.1
   Maltoheptaose + Phosphate <-> D-Glucose 1-phosphate + Maltohexaose  (cytosol)
   Genes: k141_175_47

58. Amylomaltase (maltohexaose) (AMALT4), EC 2.4.1.25
   Maltose + Maltohexaose -> D-Glucose + Maltoheptaose  (cytosol)
   Genes: k141_134_132 or k141_177_25

59. Maltodextrin glucosidase (maltoheptaose) (MLTG5), EC 3.2.1.20
   H2O + Maltoheptaose -> D-Glucose + Maltohexaose  (cytosol)
   Genes: k141_151_5 or k141_177_24 or k141_248_33

60. Maltodextrin glucosidase (maltohexaose) (MLTG4), EC 3.2.1.20
   H2O + Maltohexaose -> D-Glucose + Maltopentaose  (cytosol)
   Genes: k141_151_5 or k141_177_24 or k141_248_33

61. Amylomaltase (maltopentaose) (AMALT3), EC 2.4.1.25
   Maltose + Maltopentaose -> D-Glucose + Maltohexaose  (cytosol)
   Genes: k141_134_132 or k141_177_25

62. Maltodextrin glucosidase (maltopentaose) (MLTG3), EC 3.2.1.20, 3.2.1.74
   H2O + Maltopentaose -> D-Glucose + Maltotetraose  (cytosol)
   Genes: k141_151_5 or k141_177_24 or k141_248_33

63. Amylomaltase (maltotetraose) (AMALT2), EC 2.4.1.25
   Maltose + Maltotetraose -> D-Glucose + Maltopentaose  (cytosol)
   Genes: k141_134_132 or k141_177_25

64. Maltodextrin glucosidase (maltotetraose) (MLTG2)
   H2O + Maltotetraose -> D-Glucose + Maltotriose  (cytosol)
   Genes: k141_151_5 or k141_177_24 or k141_248_33

65. Amylomaltase (maltotriose) (AMALT1), EC 2.4.1.25
   Maltose + Maltotriose -> D-Glucose + Maltotetraose  (cytosol)
   Genes: k141_134_132 or k141_177_25

66. Maltodextrin glucosidase (maltotriose) (MLTG1), EC 3.2.1.20
   H2O + Maltotriose -> D-Glucose + Maltose  (cytosol)
   Genes: k141_151_5 or k141_177_24 or k141_248_33

67. Maltose trehalose isomerase (MTI), EC 5.4.99.16
   Trehalose <-> Maltose  (cytosol)
   Genes: k141_151_5 or k141_175_8 or k141_177_32

68. UDPglucose 4-epimerase (UDPG4E), EC 5.1.3.2
   UDPglucose <-> UDPgalactose  (cytosol)
   Genes: k141_134_47 or k141_78_12

69. Galactitol-1-phosphate dehydrogenase (GLTPD), EC 1.1.1.251
   Galactitol 1-phosphate + Nicotinamide adenine dinucleotide <-> H+ + Nicotinamide adenine dinucleotide - reduced + D-Tagatose 6-phosphate  (cytosol)
   Genes: k141_247_381

70. 3-hydroxyadipyl-CoA dehydrogenase (NAD+) (HADPCOADH3), EC 1.1.1.157, 1.1.1.35
   (3S)-3-Hydroxyadipyl-CoA + Nicotinamide adenine dinucleotide <-> H+ + Nicotinamide adenine dinucleotide - reduced + 3-Oxoadipyl-CoA  (cytosol)
   Genes: k141_247_239

71. Hydroxypyruvate isomerase (HPYRI), EC 5.3.1.22
   Hydroxypyruvate <-> 2-Hydroxy-3-oxopropanoate  (cytosol)

72. Hydroxypyruvate reductase (NADH) (HPYRRx), EC 1.1.1.26, 1.1.1.29, 1.1.1.81
   H+ + Hydroxypyruvate + Nicotinamide adenine dinucleotide - reduced -> (R)-Glycerate + Nicotinamide adenine dinucleotide  (cytosol)
   Genes: k141_134_135 or k141_139_138 or k141_139_143

73. Hydroxypyruvate reductase (NADPH) (HPYRRy), EC 1.1.1.79, 1.1.1.81
   H+ + Hydroxypyruvate + Nicotinamide adenine dinucleotide phosphate - reduced -> (R)-Glycerate + Nicotinamide adenine dinucleotide phosphate  (cytosol)
   Genes: k141_134_135 or k141_139_138

74. B-galactosidase (LACZ), EC 3.2.1.108, 3.2.1.23
   H2O + Lactose -> D-Galactose + D-Glucose  (cytosol)
   Genes: k141_139_229 or k141_139_244 or k141_168_9 or k141_247_2 or k141_41_1

75. B-galactosidase (LACZpp), EC 3.2.1.108, 3.2.1.23
   H2O + Lactose -> D-Galactose + D-Glucose  (periplasm)
   Genes: k141_139_233

76. Malate decarboxylating oxidoreductase (decarboxylating) (MALDDH), EC 1.1.1.83
   D-Malate + Nicotinamide adenine dinucleotide -> CO2 + Nicotinamide adenine dinucleotide - reduced + Pyruvate  (cytosol)
   Genes: k141_45_48

77. 3-Methylbutanoyl-CoA:(acceptor) 2,3-oxidoreductase (MBCOAi), EC 1.3.8.4, 1.3.8.7, 1.3.99.10
   Flavin adenine dinucleotide oxidized + Isovaleryl-CoA <-> 3-Methylbut-2-enoyl-CoA + Flavin adenine dinucleotide reduced  (cytosol)

78. 2-methylcitrate dehydratase (MCITD), EC 4.2.1.79
   2-Methylcitrate -> Cis-2-Methylaconitate + H2O  (cytosol)

79. 2-methylisocitrate dehydratase (MICITDr), EC 4.2.1.99
   Cis-2-Methylaconitate + H2O <-> Methylisocitrate  (cytosol)
   Genes: k141_139_80

80. Methylmalonyl-CoA decarboxylase (MMCD), EC 4.1.1.41, 4.1.1.9
   H+ + (S)-Methylmalonyl-CoA -> CO2 + Propanoyl-CoA  (cytosol)
   Genes: k141_134_192

81. Phosphate acetyltransferase (PTA2), EC 2.3.1.222, 2.3.1.8
   Phosphate + Propanoyl-CoA -> Coenzyme A + Propanoyl phosphate  (cytosol)
   Genes: k141_247_251

82. Propionate kinase (PPAKr), EC 2.7.2.15
   ADP + Propanoyl phosphate <-> ATP + Propionate (n-C3:0)  (cytosol)
   Genes: k141_247_252

83. 2-Oxobutanoate formate lyase (OBTFL), EC 2.3.1.54
   2-Oxobutanoate + Coenzyme A -> Formate + Propanoyl-CoA  (cytosol)
   Genes: k141_139_17 or (k141_139_16 and k141_139_17)

84. Formyl-CoA Transferase (FORCT), EC 2.8.3.16
   Formyl-CoA(4-) + Oxalate <-> Formate + Oxalyl-CoA  (cytosol)
   Genes: k141_78_71

85. Oxalyl-CoA decarboxylase (OXCDC), EC 4.1.1.8
   H+ + Oxalyl-CoA -> CO2 + Formyl-CoA(4-)  (cytosol)
   Genes: k141_78_69

86. Phosphoglycolate phosphatase (PGLYCP), EC 3.1.3.18
   2-Phosphoglycolate + H2O -> Glycolate + Phosphate  (cytosol)
   Genes: k141_177_2 or k141_247_497

87. Phosphomannomutase (PMANM), EC 5.4.2.8
   D-Mannose 1-phosphate <-> D-Mannose 6-phosphate  (cytosol)
   Genes: k141_121_3 or k141_134_79 or k141_247_281

88. Mannose 6-phosphate phosphatase (MN6PP)
   H2O + D-Mannose 6-phosphate -> D-Mannose + Phosphate  (cytosol)
   Genes: k141_139_21

89. Hexokinase (D-mannose:ATP) (HEX4), EC 2.7.1.1, 2.7.1.7
   ATP + D-Mannose -> ADP + H+ + D-Mannose 6-phosphate  (cytosol)
   Genes: k141_43_30

90. Propane-1,2-diol:NADP+ 1-oxidoreductase (PPDOy), EC 1.1.1
   H+ + D-Lactaldehyde + Nicotinamide adenine dinucleotide phosphate - reduced -> (R)-Propane-1,2-diol + Nicotinamide adenine dinucleotide phosphate  (cytosol)
   Genes: k141_247_381 or k141_248_46

91. Ribose 5-phosphate phosphatase (R5PPpp)
   H2O + Alpha-D-Ribose 5-phosphate -> Phosphate + D-Ribose  (periplasm)
   Genes: k141_177_9

92. Ribulose-5-Phosphate Phosphatase (RU5PP)
   H2O + D-Ribulose 5-phosphate -> Phosphate + D-Ribulose  (cytosol)
   Genes: k141_247_497

93. Sucrose hydrolyzing enzyme (SUCR), EC 2.4.1.10, 2.4.1.4, 2.4.1.9, 3.2.1.10, 3.2.1.20, 3.2.1.26, 3.2.1.48
   H2O + Sucrose -> D-Fructose + D-Glucose  (cytosol)
   Genes: k141_139_188 or k141_151_5

94. Taurine dioxygenase (TAUDO), EC 1.14.11.17
   2-Oxoglutarate + O2 + Taurine -> Aminoacetaldehyde + CO2 + H+ + Sulfite + Succinate  (cytosol)

95. Trehalose-6-phosphate hydrolase (TRE6PH), EC 3.2.1.122, 3.2.1.93
   H2O + Alpha,alpha'-Trehalose 6-phosphate -> D-Glucose 6-phosphate + D-Glucose  (cytosol)
   Genes: k141_151_5

96. Uridine hydrolase (URIH), EC 3.2.2.3
   H2O + Uridine -> D-Ribose + Uracil  (cytosol)
   Genes: k141_247_59

97. Xylose isomerase (XYLI1), EC 5.3.1.5
   D-Xylose <-> D-Xylulose  (cytosol)
   Genes: k141_255_2

98. Xylulokinase (XYLK), EC 2.7.1.17
   ATP + D-Xylulose -> ADP + H+ + D-Xylulose 5-phosphate  (cytosol)
   Genes: k141_134_7 or k141_255_11 or k141_78_95